Carotenoid biosynthesis in Staphylococcus aureus LAC
Subsystem of 867914.5 (emmamglass/PATHGENN), a genome-scale metabolic model of Staphylococcus aureus LAC. It holds 3 reactions and 2 genes.
The model file names no subsystems; reactions are grouped by the subsystem or pathway that their identifiers have in BiGG, VMH, KEGG or MetaCyc, so a group may be only a fragment of its pathway.
The model names genes by KEGG entries, such as sam:MW2483. These are probably homologs, not this organism's own genes.

1. Presqualene-Diphosphate Diphosphate-Lyase (15-Cis-4,4'-Diapophytoene-Forming) (rxn16635_c), EC 2.5.1.96
   Presqualene diphosphate → PPi + H+ + Dehydrosqualene  (cytosol)
   Genes: sam:MW2483

2. 4,4'-Diapophytoene:Fad Oxidoreductase (rxn07468_c), EC 1.3.8.2
   Dehydrosqualene → 4,4'-Diaponeurosporene + 6 H+  (cytosol)
   Genes: sau:SA2348

3. 4,4'-Diapophytoene:Fad Oxidoreductase (rxn16594_c), EC 1.3.8.2
   FADH2 + (4E,6E,8E,10E,12E,14E,16E,18E,20E)-2,6,10,15,19,23-hexamethyltetracosa-2,4,6,8,10,12,14,16,18,20,22-undecaene → 4,4'-Diaponeurosporene + FAD  (cytosol)
   Genes: sau:SA2348

Genes: sam:MW2483, sau:SA2348